Cardiolipin Biosynthesis CL(15:0/a-17:0/21:0/i-22:0) (SMP0222686, PW224379)

Organism: Homo sapiens
Category: Metabolite Pathway / Metabolic

Description
Cardiolipin (CL) is an important component of the inner mitochondrial membrane where it constitutes about 20% of the total lipid composition. It is essential for the optimal function of numerous enzymes that are involved in mitochondrial energy metabolism (Wikipedia). Cardiolipin biosynthesis occurs mainly in the mitochondria, but there also exists an alternative synthesis route for CDP-diacylglycerol that takes place in the endoplasmic reticulum. This second route may supplement this pathway. All membrane-localized enzymes are coloured dark green in the image. First, dihydroxyacetone phosphate (or glycerone phosphate) from glycolysis is used by the cytosolic enzyme glycerol-3-phosphate dehydrogenase [NAD(+)] to synthesize sn-glycerol 3-phosphate. Second, the mitochondrial outer membrane enzyme glycerol-3-phosphate acyltransferase esterifies an acyl-group to the sn-1 position of sn-glycerol 3-phosphate to form 1-acyl-sn-glycerol 3-phosphate (lysophosphatidic acid or LPA). Third, the enzyme 1-acyl-sn-glycerol-3-phosphate acyltransferase converts LPA into phosphatidic acid (PA or 1,2-diacyl-sn-glycerol 3-phosphate) by esterifying an acyl-group to the sn-2 position of the glycerol backbone. PA is then transferred to the inner mitochondrial membrane to continue cardiolipin synthesis. Fourth, magnesium-dependent phosphatidate cytidylyltransferase catalyzes the conversion of PA into CDP-diacylglycerol. Fifth, CDP-diacylglycerol--glycerol-3-phosphate 3-phosphatidyltransferase synthesizes phosphatidylglycerophosphate (PGP). Sixth, phosphatidylglycerophosphatase and protein-tyrosine phosphatase dephosphorylates PGP to form phosphatidylglycerol (PG). Last, cardiolipin synthase catalyzes the synthesis of cardiolipin by transferring a phosphatidyl group from a second CDP-diacylglycerol to PG. It requires a divalent metal cation cofactor.

Proteins
Glycerol-3-phosphate dehydrogenase [NAD(+)], cytoplasmic (GPD1, P21695); 1-Acyl-sn-glycerol-3-phosphate acyltransferase epsilon (AGPAT5, Q9NUQ2); Phosphatidate cytidylyltransferase 2 (CDS2, O95674); CDP-diacylglycerol--glycerol-3-phosphate 3-phosphatidyltransferase, mitochondrial (PGS1, Q32NB8); Phosphatidylglycerophosphatase and protein-tyrosine phosphatase 1 (PTPMT1, Q8WUK0); Cardiolipin synthase (CRLS1, Q9UJA2); Glycerol-3-phosphate acyltransferase

Genes in the diagram
GPAM

Metabolites
CDP-DG(15:0/15:0); Coenzyme A; Cytidine monophosphate; Cytidine triphosphate; Dihydroxyacetone phosphate; Glycerol 3-phosphate; Hydrogen Ion; LysoPA(15:0/0:0); NAD; NADH; Oleoyl-CoA; PA(15:0/15:0); PG(16:0/16:0); PGP(15:0/15:0); Phosphate; Pyrophosphate; Tetradecanoyl-CoA ; Water

Reactions among these elements
1. Dihydroxyacetone phosphate + NADH => Glycerol 3-phosphate + NAD; catalyst: Glycerol-3-phosphate dehydrogenase [NAD(+)], cytoplasmic (GPD1)
2. CDP-DG(15:0/15:0) + Glycerol 3-phosphate => PGP(15:0/15:0) + Cytidine monophosphate; catalyst: CDP-diacylglycerol--glycerol-3-phosphate 3-phosphatidyltransferase, mitochondrial

References
PMID 16678169, PMID 21173190, PMID 22409430, PMID 16460752, PMID 24549054, PMID 7772607, PMID 14702039, PMID 17974005